Pentose phosphate pathway in an organism or community that the file does not name
Subsystem of NT5001 (franciscozorrilla/melanie_screen_GEMs), a genome-scale metabolic model of an organism or community that the file does not name. It holds 13 reactions and 14 genes.
The model file names no subsystems; reactions are grouped by the subsystem or pathway that their identifiers have in BiGG, VMH, KEGG or MetaCyc, so a group may be only a fragment of its pathway.

reaction | equation | compartment | EC | gene rule | PMID
EDA: 2-dehydro-3-deoxy-phosphogluconate aldolase | 2-Dehydro-3-deoxy-D-gluconate 6-phosphate → Glyceraldehyde 3-phosphate + Pyruvate | cytosol | 4.1.2.55 | NZ_AP025240_1_3186 | -
TALA: Transaldolase | Glyceraldehyde 3-phosphate + Sedoheptulose 7-phosphate ⇌ D-Erythrose 4-phosphate + D-Fructose 6-phosphate | cytosol | 2.2.1.2 | NZ_AP025240_1_3411 | -
FBA3: Sedoheptulose 1,7-bisphosphate D-glyceraldehyde-3-phosphate-lyase | Sedoheptulose 1,7-bisphosphate ⇌ Dihydroxyacetone phosphate + D-Erythrose 4-phosphate | cytosol | 4.1.2.13 | - | -
TKT2: Transketolase | D-Erythrose 4-phosphate + D-Xylulose 5-phosphate ⇌ D-Fructose 6-phosphate + Glyceraldehyde 3-phosphate | cytosol | 2.2.1.1 | NZ_AP025240_1_2293 or (NZ_AP025240_1_419 and NZ_AP025240_1_420) | -
TKT1: Transketolase | Alpha-D-Ribose 5-phosphate + D-Xylulose 5-phosphate ⇌ Glyceraldehyde 3-phosphate + Sedoheptulose 7-phosphate | cytosol | 2.2.1.1 | NZ_AP025240_1_2293 or (NZ_AP025240_1_419 and NZ_AP025240_1_420) | -
PFK_3: Phosphofructokinase (s7p) | ATP + Sedoheptulose 7-phosphate → ADP + H+ + Sedoheptulose 1,7-bisphosphate | cytosol | 2.7.1.11 | NZ_AP025240_1_1138 or NZ_AP025240_1_1921 | -
G6PDH2r: Glucose 6-phosphate dehydrogenase | D-Glucose 6-phosphate + Nicotinamide adenine dinucleotide phosphate ⇌ 6-phospho-D-glucono-1,5-lactone + H+ + Nicotinamide adenine dinucleotide phosphate - reduced | cytosol | 1.1.1.49 | NZ_AP025240_1_2797 | -
PGL: 6-phosphogluconolactonase | 6-phospho-D-glucono-1,5-lactone + H2O → 6-Phospho-D-gluconate + H+ | cytosol | 3.1.1.31 | NZ_AP025240_1_1727 or NZ_AP025240_1_2798 | -
GND: Phosphogluconate dehydrogenase | 6-Phospho-D-gluconate + Nicotinamide adenine dinucleotide phosphate → CO2 + Nicotinamide adenine dinucleotide phosphate - reduced + D-Ribulose 5-phosphate | cytosol | 1.1.1.44 | NZ_AP025240_1_2796 | -
RPE: Ribulose 5-phosphate 3-epimerase | D-Ribulose 5-phosphate ⇌ D-Xylulose 5-phosphate | cytosol | 5.1.3.1 | NZ_AP025240_1_27 | -
RPI: Ribose-5-phosphate isomerase | Alpha-D-Ribose 5-phosphate ⇌ D-Ribulose 5-phosphate | cytosol | 5.3.1.6 | NZ_AP025240_1_2292 | -
G6PI: Glucose 6 phosphate isomerase | D-Glucose 6-phosphate ⇌ Beta D glucose 6 phosphate | cytosol | 5.3.1.9 | NZ_AP025240_1_4064 | -
G6PBDH: Beta-D-Glucose-6-phosphate NADP+ 1-oxoreductase | Nicotinamide adenine dinucleotide phosphate + Beta D glucose 6 phosphate → 6-phospho-D-glucono-1,5-lactone + H+ + Nicotinamide adenine dinucleotide phosphate - reduced | cytosol | 1.1.1.49 | NZ_AP025240_1_2797 | -